Pathway: Microbial metabolism in diverse environments - Methanocalculus pumilus JCM 10627
KEGG pathway mpum01120
Organism: Methanocalculus pumilus JCM 10627
Genes are placed on KEGG's reference pathway by orthology. The organism may not use every step.
Only part of this genome's gene assignments is listed here.
Class: Pathway map

Reactions
* Formylmethanofuran <=> 5-Formyl-5,6,7,8-tetrahydromethanopterin. Formylmethanofuran + 5,6,7,8-Tetrahydromethanopterin <=> Methanofuran + 5-Formyl-5,6,7,8-tetrahydromethanopterin (R03390, EC 2.3.1.101). Catalysed by formylmethanofuran--tetrahydromethanopterin N-formyltransferase: fhcD_1 (JCM10627_05680), fhcD_2 (JCM10627_14470).
* 5-Methyl-5,6,7,8-tetrahydromethanopterin + Coenzyme M => 2-(Methylthio)ethanesulfonate. 5-Methyl-5,6,7,8-tetrahydromethanopterin + Coenzyme M + 2 Sodium cation(side 1) <=> 5,6,7,8-Tetrahydromethanopterin + 2-(Methylthio)ethanesulfonate + 2 Sodium cation(side 2) (R04347, EC 7.2.1.4). Catalysed by tetrahydromethanopterin S-methyltransferase subunit A: mtrA_1 (JCM10627_05120), mtrA_2 (JCM10627_05140); tetrahydromethanopterin S-methyltransferase subunit C: mtrC (JCM10627_05160); tetrahydromethanopterin S-methyltransferase subunit D: mtrD (JCM10627_05170); tetrahydromethanopterin S-methyltransferase subunit E: mtrE (JCM10627_05180).
* Coenzyme M 7-mercaptoheptanoylthreonine-phosphate heterodisulfide <=> Coenzyme B + Coenzyme M. Coenzyme B + Coenzyme M + 2 Oxidized ferredoxin <=> Coenzyme M 7-mercaptoheptanoylthreonine-phosphate heterodisulfide + 2 Reduced ferredoxin + 2 H+ (R11931, EC 1.8.7.3). Catalysed by heterodisulfide reductase subunit C2: hdrC_1 (JCM10627_05550), hdrC_2 (JCM10627_05650).
* Coenzyme M 7-mercaptoheptanoylthreonine-phosphate heterodisulfide <=> Coenzyme B + Coenzyme M. Coenzyme B + Coenzyme M + 2 Coenzyme F420 + 2 Reduced ferredoxin + 2 H+ <=> Coenzyme M 7-mercaptoheptanoylthreonine-phosphate heterodisulfide + 2 Reduced coenzyme F420 + 2 Oxidized ferredoxin (R11928, EC 1.8.98.4). Catalysed by heterodisulfide reductase subunit C2: hdrC_1, hdrC_2.
* Coenzyme M 7-mercaptoheptanoylthreonine-phosphate heterodisulfide <=> Coenzyme B + Coenzyme M. Coenzyme B + Coenzyme M + 2 Reduced ferredoxin + 2 H+ <=> Coenzyme M 7-mercaptoheptanoylthreonine-phosphate heterodisulfide + 2 Oxidized ferredoxin + 2 Hydrogen (R11943, EC 1.8.98.5). Catalysed by heterodisulfide reductase subunit C2: hdrC_1, hdrC_2.
* Coenzyme M 7-mercaptoheptanoylthreonine-phosphate heterodisulfide <=> Coenzyme B + Coenzyme M. Coenzyme B + Coenzyme M + 2 Reduced ferredoxin + 2 CO2 + 2 H+ <=> Coenzyme M 7-mercaptoheptanoylthreonine-phosphate heterodisulfide + 2 Oxidized ferredoxin + 2 Formate (R11944, EC 1.8.98.6). Catalysed by heterodisulfide reductase subunit C2: hdrC_1, hdrC_2; formate dehydrogenase (coenzyme F420) alpha subunit: fdhF_1 (JCM10627_01610), fdhF_2 (JCM10627_05260), fdhF_3 (JCM10627_05300), fdhF_4 (JCM10627_05320).
* Sirohydrochlorin <=> Nickel-sirohydrochlorin. Sirohydrochlorin + Nickel(2+) <=> Nickel-sirohydrochlorin + 2 H+ (R11626, EC 4.99.1.11). Catalysed by sirohydrochlorin cobalto/nickelchelatase: cfbA (JCM10627_10870).
* L-Glutamyl-tRNA(Glu) <=> (S)-4-Amino-5-oxopentanoate. L-Glutamyl-tRNA(Glu) + NADPH + H+ <=> (S)-4-Amino-5-oxopentanoate + tRNA(Glu) + NADP+ (R04109, EC 1.2.1.70). Catalysed by glutamyl-tRNA reductase: hemA (JCM10627_13410).
* Formate <=> CO2. Formate + Coenzyme F420 <=> CO2 + Reduced coenzyme F420 (R10797, EC 1.17.98.3). Catalysed by formate dehydrogenase (coenzyme F420) alpha subunit: fdhF_1, fdhF_2, fdhF_3, fdhF_4.
* Links Coenzyme M + 5-Methyl-H4SPT and 2-(Methylthio)ethanesulfonate + Tetrahydrosarcinapterin. 5-Methyl-H4SPT + Coenzyme M + 2 Sodium cation(side 1) <=> Tetrahydrosarcinapterin + 2-(Methylthio)ethanesulfonate + 2 Sodium cation(side 2) (R12291, EC 7.2.1.4). Catalysed by tetrahydromethanopterin S-methyltransferase subunit A: mtrA_1, mtrA_2; tetrahydromethanopterin S-methyltransferase subunit C: mtrC; tetrahydromethanopterin S-methyltransferase subunit D: mtrD; tetrahydromethanopterin S-methyltransferase subunit E: mtrE.
* 2,3,4,5-Tetrahydrodipicolinate <=> (2S,4S)-4-Hydroxy-2,3,4,5-tetrahydrodipicolinate. 2,3,4,5-Tetrahydrodipicolinate + NAD+ + H2O <=> (2S,4S)-4-Hydroxy-2,3,4,5-tetrahydrodipicolinate + NADH + H+ (R04198, EC 1.17.1.8). Catalysed by 4-hydroxy-tetrahydrodipicolinate reductase: dapB (JCM10627_11970).
* 2,3,4,5-Tetrahydrodipicolinate <=> (2S,4S)-4-Hydroxy-2,3,4,5-tetrahydrodipicolinate. 2,3,4,5-Tetrahydrodipicolinate + NADP+ + H2O <=> (2S,4S)-4-Hydroxy-2,3,4,5-tetrahydrodipicolinate + NADPH + H+ (R04199, EC 1.17.1.8). Catalysed by 4-hydroxy-tetrahydrodipicolinate reductase: dapB.
